Keratan sulfate degradation in Homo sapiens
Subsystem of model (SysBioChalmers/EnzymeConstrained_humanModels), a genome-scale metabolic model of Homo sapiens. It holds 76 reactions and 13 genes.

1. HMR_7373, EC 3.2.1.51
   H2O + keratan sulfate I => 6-deoxy-L-galactose + keratan sulfate I, degradation product 1  (extracellular)
   Genes: FUCA2 or FUCA1

2. HMR_7375, EC 3.2.1.51
   H2O + keratan sulfate I => 6-deoxy-L-galactose + keratan sulfate I, degradation product 1  (lysosome)
   Genes: FUCA2 or FUCA1

3. HMR_7376, EC 3.5.1.26
   H2O + keratan sulfate I, degradation product 1 => [protein]-L-asparagine + keratan sulfate I, degradation product 2  (lysosome)
   Genes: AGA

4. HMR_7377, EC 3.2.1.96
   H2O + keratan sulfate I, degradation product 2 => keratan sulfate I, degradation product 3 + N-acetylglucosamine  (lysosome)
   Genes: ENGASE

5. HMR_7378, EC 3.1.6.4, 3.2.1.18, 3.2.1.23, 3.4.16.5
   H2O + keratan sulfate I, degradation product 3 => keratan sulfate I, degradation product 4 + N-acetylneuraminate  (lysosome)
   Genes: CTSA and GALNS and GLB1 and NEU1

6. HMR_7379, EC 3.1.6.4, 3.2.1.18, 3.2.1.23, 3.4.16.5
   H2O + keratan sulfate I, degradation product 4 => H+ + keratan sulfate I, degradation product 5 + sulfate  (lysosome)
   Genes: CTSA and GALNS and GLB1 and NEU1

7. HMR_7380, EC 3.1.6.4, 3.2.1.18, 3.2.1.23, 3.4.16.5
   2 H2O + keratan sulfate I, degradation product 5 => 2 galactose + keratan sulfate I, degradation product 6  (lysosome)
   Genes: CTSA and GALNS and GLB1 and NEU1

8. HMR_7381, EC 3.1.6.14
   H2O + keratan sulfate I, degradation product 6 => H+ + keratan sulfate I, degradation product 7 + sulfate  (lysosome)
   Genes: GNS

9. HMR_7383, EC 3.2.1.52
   2 H2O + keratan sulfate I, degradation product 7 => keratan sulfate I, degradation product 8 + 2 N-acetylglucosamine  (lysosome)
   Genes: HEXB or HEXD or HEXA

10. HMR_7384, EC 3.1.6.4, 3.2.1.18, 3.2.1.23, 3.4.16.5
   H2O + keratan sulfate I, degradation product 8 => galactose + keratan sulfate I, degradation product 9  (lysosome)
   Genes: CTSA and GALNS and GLB1 and NEU1

11. HMR_7385, EC 3.1.6.14
   H2O + keratan sulfate I, degradation product 9 => H+ + keratan sulfate I, degradation product 10 + sulfate  (lysosome)
   Genes: GNS

12. HMR_7386, EC 3.2.1.52
   H2O + keratan sulfate I, degradation product 10 => keratan sulfate I, degradation product 11 + N-acetylglucosamine  (lysosome)
   Genes: HEXB or HEXD or HEXA

13. HMR_7388, EC 3.1.6.4, 3.2.1.18, 3.2.1.23, 3.4.16.5
   H2O + keratan sulfate I, degradation product 11 => galactose + keratan sulfate I, degradation product 12  (lysosome)
   Genes: CTSA and GALNS and GLB1 and NEU1

14. HMR_7389, EC 3.1.6.14
   H2O + keratan sulfate I, degradation product 12 => H+ + keratan sulfate I, degradation product 13 + sulfate  (lysosome)
   Genes: GNS

15. HMR_7390, EC 3.2.1.52
   H2O + keratan sulfate I, degradation product 13 => keratan sulfate I, degradation product 14 + N-acetylglucosamine  (lysosome)
   Genes: HEXB or HEXD or HEXA

16. HMR_7392, EC 3.1.6.4, 3.2.1.18, 3.2.1.23, 3.4.16.5
   H2O + keratan sulfate I, degradation product 14 => galactose + keratan sulfate I, degradation product 15  (lysosome)
   Genes: CTSA and GALNS and GLB1 and NEU1

17. HMR_7393, EC 3.1.6.14
   H2O + keratan sulfate I, degradation product 15 => H+ + keratan sulfate I, degradation product 16 + sulfate  (lysosome)
   Genes: GNS

18. HMR_7394, EC 3.2.1.52
   H2O + keratan sulfate I, degradation product 16 => keratan sulfate I, degradation product 17 + N-acetylglucosamine  (lysosome)
   Genes: HEXB or HEXD or HEXA

19. HMR_7396, EC 3.1.6.4, 3.2.1.18, 3.2.1.23, 3.4.16.5
   H2O + keratan sulfate I, degradation product 17 => galactose + keratan sulfate I, degradation product 18  (lysosome)
   Genes: CTSA and GALNS and GLB1 and NEU1

20. HMR_7397, EC 3.1.6.14
   H2O + keratan sulfate I, degradation product 18 => H+ + keratan sulfate I, degradation product 19 + sulfate  (lysosome)
   Genes: GNS

21. HMR_7399, EC 3.2.1.52
   H2O + keratan sulfate I, degradation product 19 => keratan sulfate I, degradation product 20 + N-acetylglucosamine  (lysosome)
   Genes: HEXB or HEXD or HEXA

22. HMR_7400, EC 3.1.6.4, 3.2.1.18, 3.2.1.23, 3.4.16.5
   H2O + keratan sulfate I, degradation product 20 => galactose + keratan sulfate I, degradation product 21  (lysosome)
   Genes: CTSA and GALNS and GLB1 and NEU1

23. HMR_7401, EC 3.1.6.14
   H2O + keratan sulfate I, degradation product 21 => H+ + keratan sulfate I, degradation product 22 + sulfate  (lysosome)
   Genes: GNS

24. HMR_7402, EC 3.2.1.52
   H2O + keratan sulfate I, degradation product 22 => keratan sulfate I, degradation product 23 + N-acetylglucosamine  (lysosome)
   Genes: HEXB or HEXD or HEXA

25. HMR_7404, EC 3.1.6.4, 3.2.1.18, 3.2.1.23, 3.4.16.5
   H2O + keratan sulfate I, degradation product 23 => galactose + keratan sulfate I, degradation product 24  (lysosome)
   Genes: CTSA and GALNS and GLB1 and NEU1

26. HMR_7405, EC 3.1.6.14
   H2O + keratan sulfate I, degradation product 24 => H+ + keratan sulfate I, degradation product 25 + sulfate  (lysosome)
   Genes: GNS

27. HMR_7406, EC 3.2.1.52
   H2O + keratan sulfate I, degradation product 25 => keratan sulfate I, degradation product 26 + N-acetylglucosamine  (lysosome)
   Genes: HEXB or HEXD or HEXA

28. HMR_7408, EC 3.1.6.4, 3.2.1.18, 3.2.1.23, 3.4.16.5
   H2O + keratan sulfate I, degradation product 26 => galactose + keratan sulfate I, degradation product 27  (lysosome)
   Genes: CTSA and GALNS and GLB1 and NEU1

29. HMR_7409, EC 3.1.6.14
   H2O + keratan sulfate I, degradation product 27 => H+ + keratan sulfate I, degradation product 28 + sulfate  (lysosome)
   Genes: GNS

30. HMR_7410, EC 3.2.1.52
   H2O + keratan sulfate I, degradation product 28 => keratan sulfate I, degradation product 29 + N-acetylglucosamine  (lysosome)
   Genes: HEXB or HEXD or HEXA

31. HMR_7412, EC 3.1.6.4, 3.2.1.18, 3.2.1.23, 3.4.16.5
   H2O + keratan sulfate I, degradation product 29 => galactose + keratan sulfate I, degradation product 30  (lysosome)
   Genes: CTSA and GALNS and GLB1 and NEU1

32. HMR_7413, EC 3.1.6.14
   H2O + keratan sulfate I, degradation product 30 => H+ + keratan sulfate I, degradation product 31 + sulfate  (lysosome)
   Genes: GNS

33. HMR_7414, EC 3.2.1.52
   H2O + keratan sulfate I, degradation product 31 => keratan sulfate I, degradation product 32 + N-acetylglucosamine  (lysosome)
   Genes: HEXB or HEXD or HEXA

34. HMR_7416, EC 3.1.6.4, 3.2.1.18, 3.2.1.23, 3.4.16.5
   H2O + keratan sulfate I, degradation product 32 => galactose + keratan sulfate I, degradation product 33  (lysosome)
   Genes: CTSA and GALNS and GLB1 and NEU1

35. HMR_7417, EC 3.1.6.14
   H2O + keratan sulfate I, degradation product 33 => H+ + keratan sulfate I, degradation product 34 + sulfate  (lysosome)
   Genes: GNS

36. HMR_7419, EC 3.2.1.52
   H2O + keratan sulfate I, degradation product 34 => keratan sulfate I, degradation product 35 + N-acetylglucosamine  (lysosome)
   Genes: HEXB or HEXD or HEXA

37. HMR_7420, EC 3.1.6.4, 3.2.1.18, 3.2.1.23, 3.4.16.5
   H2O + keratan sulfate I, degradation product 35 => galactose + keratan sulfate I, degradation product 36  (lysosome)
   Genes: CTSA and GALNS and GLB1 and NEU1

38. HMR_7421, EC 3.1.6.14
   H2O + keratan sulfate I, degradation product 36 => H+ + keratan sulfate I, degradation product 37 + sulfate  (lysosome)
   Genes: GNS

39. HMR_7422, EC 3.2.1.52
   H2O + keratan sulfate I, degradation product 37 => keratan sulfate I, degradation product 38 + N-acetylglucosamine  (lysosome)
   Genes: HEXB or HEXD or HEXA

40. HMR_7424, EC 3.1.6.4, 3.2.1.18, 3.2.1.23, 3.4.16.5
   H2O + keratan sulfate I, degradation product 38 => galactose + keratan sulfate I, degradation product 39  (lysosome)
   Genes: CTSA and GALNS and GLB1 and NEU1

41. HMR_7425, EC 3.2.1.52
   H2O + keratan sulfate I, degradation product 39 => keratan sulfate I, degradation product 40 + N-acetylglucosamine  (lysosome)
   Genes: HEXB or HEXD or HEXA

42. HMR_7426, EC 3.1.6.4, 3.2.1.18, 3.2.1.23, 3.4.16.5
   H2O + keratan sulfate I, degradation product 40 => galactose + keratan sulfate I, degradation product 41  (lysosome)
   Genes: CTSA and GALNS and GLB1 and NEU1

43. HMR_7427, EC 3.2.1.52
   H2O + keratan sulfate I, degradation product 41 => (alpha-D-mannosyl)2-beta-D-mannosyl-N-acetylglucosamine + N-acetylglucosamine  (lysosome)
   Genes: HEXB or HEXD or HEXA

44. HMR_7423, EC 3.2.1.52
   2 H2O + keratan sulfate I, degradation product 36 => H+ + keratan sulfate I, degradation product 38 + N-acetylglucosamine + sulfate  (lysosome)
   Genes: HEXB or HEXD or HEXA

45. HMR_7418, EC 3.2.1.52
   2 H2O + keratan sulfate I, degradation product 33 => H+ + keratan sulfate I, degradation product 35 + N-acetylglucosamine + sulfate  (lysosome)
   Genes: HEXB or HEXD or HEXA

46. HMR_7415, EC 3.2.1.52
   2 H2O + keratan sulfate I, degradation product 30 => H+ + keratan sulfate I, degradation product 32 + N-acetylglucosamine + sulfate  (lysosome)
   Genes: HEXB or HEXD or HEXA

47. HMR_7411, EC 3.2.1.52
   2 H2O + keratan sulfate I, degradation product 27 => H+ + keratan sulfate I, degradation product 29 + N-acetylglucosamine + sulfate  (lysosome)
   Genes: HEXB or HEXD or HEXA

48. HMR_7407, EC 3.2.1.52
   2 H2O + keratan sulfate I, degradation product 24 => H+ + keratan sulfate I, degradation product 26 + N-acetylglucosamine + sulfate  (lysosome)
   Genes: HEXB or HEXD or HEXA

49. HMR_7403, EC 3.2.1.52
   2 H2O + keratan sulfate I, degradation product 21 => H+ + keratan sulfate I, degradation product 23 + N-acetylglucosamine + sulfate  (lysosome)
   Genes: HEXB or HEXD or HEXA

50. HMR_7398, EC 3.2.1.52
   2 H2O + keratan sulfate I, degradation product 18 => H+ + keratan sulfate I, degradation product 20 + N-acetylglucosamine + sulfate  (lysosome)
   Genes: HEXB or HEXD or HEXA

51. HMR_7395, EC 3.2.1.52
   2 H2O + keratan sulfate I, degradation product 15 => H+ + keratan sulfate I, degradation product 17 + N-acetylglucosamine + sulfate  (lysosome)
   Genes: HEXB or HEXD or HEXA

52. HMR_7391, EC 3.2.1.52
   2 H2O + keratan sulfate I, degradation product 12 => H+ + keratan sulfate I, degradation product 14 + N-acetylglucosamine + sulfate  (lysosome)
   Genes: HEXB or HEXD or HEXA

53. HMR_7387, EC 3.2.1.52
   2 H2O + keratan sulfate I, degradation product 9 => H+ + keratan sulfate I, degradation product 11 + N-acetylglucosamine + sulfate  (lysosome)
   Genes: HEXB or HEXD or HEXA

54. HMR_7382, EC 3.2.1.52
   3 H2O + keratan sulfate I, degradation product 6 => H+ + keratan sulfate I, degradation product 8 + 2 N-acetylglucosamine + sulfate  (lysosome)
   Genes: HEXB or HEXD or HEXA

55. HMR_7455, EC 3.1.6.4, 3.2.1.18, 3.2.1.23, 3.4.16.5
   H2O + keratan sulfate II (core 2-linked) => keratan sulfate II (core 2-linked), degradation product 1 + N-acetylneuraminate  (lysosome)
   Genes: CTSA and GALNS and GLB1 and NEU1

56. HMR_7456, EC 3.1.6.4, 3.2.1.18, 3.2.1.23, 3.4.16.5
   H2O + keratan sulfate II (core 2-linked), degradation product 1 => H+ + keratan sulfate II (core 2-linked), degradation product 2 + sulfate  (lysosome)
   Genes: CTSA and GALNS and GLB1 and NEU1

57. HMR_7457, EC 3.1.6.4, 3.2.1.18, 3.2.1.23, 3.4.16.5
   2 H2O + keratan sulfate II (core 2-linked), degradation product 2 => 2 galactose + keratan sulfate II (core 2-linked), degradation product 3  (lysosome)
   Genes: CTSA and GALNS and GLB1 and NEU1

58. HMR_7458, EC 3.1.6.14
   H2O + keratan sulfate II (core 2-linked), degradation product 3 => H+ + keratan sulfate II (core 2-linked), degradation product 4 + sulfate  (lysosome)
   Genes: GNS

59. HMR_7460, EC 3.2.1.52
   H2O + keratan sulfate II (core 2-linked), degradation product 4 => keratan sulfate II (core 2-linked), degradation product 5 + N-acetylglucosamine  (lysosome)
   Genes: HEXB or HEXD or HEXA

60. HMR_7461, EC 3.1.6.4, 3.2.1.18, 3.2.1.23, 3.4.16.5
   H2O + keratan sulfate II (core 2-linked), degradation product 5 => galactose + keratan sulfate II (core 2-linked), degradation product 6  (lysosome)
   Genes: CTSA and GALNS and GLB1 and NEU1

61. HMR_7462, EC 3.2.1.52
   2 H2O + keratan sulfate II (core 2-linked), degradation product 6 => H+ + keratan sulfate II (core 2-linked), degradation product 8 + N-acetylglucosamine + sulfate  (lysosome)
   Genes: HEXB or HEXD or HEXA

62. HMR_7465, EC 3.1.6.4, 3.2.1.18, 3.2.1.23, 3.4.16.5
   H2O + keratan sulfate II (core 2-linked), degradation product 8 => galactose + keratan sulfate II (core 2-linked), degradation product 9  (lysosome)
   Genes: CTSA and GALNS and GLB1 and NEU1

63. HMR_7466, EC 3.2.1.52
   H2O + keratan sulfate II (core 2-linked), degradation product 9 => F1alpha + N-acetylglucosamine  (lysosome)
   Genes: HEXB or HEXD or HEXA

64. HMR_7467, EC 3.1.6.4, 3.2.1.18, 3.2.1.23, 3.4.16.5
   F1alpha + H2O => core 6 + galactose  (lysosome)
   Genes: CTSA and GALNS and GLB1 and NEU1

65. HMR_7468
   core 6 + H2O => N-acetylglucosamine + Tn-antigen  (lysosome)

66. Alpha-N-Acetylgalactosaminidase, EC 3.2.1.49
   H+ + Tn-antigen + UDP => [protein]-L-serine + UDP-N-acetyl-D-galactosamine  (lysosome)
   Genes: NAGA

67. N-Acetylgalactosaminidase, Alpha-, EC 3.2.1.49
   H+ + Tn-antigen + UDP => UDP-N-acetyl-D-galactosamine + Protein-Linked Serine Or Threonine Residue (O-Glycosylation Site)  (lysosome)
   Genes: NAGA
   Evidence: PMID 2174888, 2551294

68. HMR_7463, EC 3.1.6.14
   H2O + keratan sulfate II (core 2-linked), degradation product 6 => H+ + keratan sulfate II (core 2-linked), degradation product 7 + sulfate  (lysosome)
   Genes: GNS

69. HMR_7464, EC 3.2.1.52
   H2O + keratan sulfate II (core 2-linked), degradation product 7 => keratan sulfate II (core 2-linked), degradation product 8 + N-acetylglucosamine  (lysosome)
   Genes: HEXB or HEXD or HEXA

70. HMR_7459, EC 3.2.1.52
   2 H2O + keratan sulfate II (core 2-linked), degradation product 3 => H+ + keratan sulfate II (core 2-linked), degradation product 5 + N-acetylglucosamine + sulfate  (lysosome)
   Genes: HEXB or HEXD or HEXA

71. HMR_7484, EC 3.1.6.4, 3.2.1.18, 3.2.1.23, 3.4.16.5
   H2O + keratan sulfate II (core 4-linked) => keratan sulfate II (core 4-linked), degradation product 1 + N-acetylneuraminate  (lysosome)
   Genes: CTSA and GALNS and GLB1 and NEU1

72. HMR_7485, EC 3.1.6.4, 3.2.1.18, 3.2.1.23, 3.4.16.5
   H2O + keratan sulfate II (core 4-linked), degradation product 1 => H+ + keratan sulfate II (core 4-linked), degradation product 2 + sulfate  (lysosome)
   Genes: CTSA and GALNS and GLB1 and NEU1

73. HMR_7486, EC 3.1.6.4, 3.2.1.18, 3.2.1.23, 3.4.16.5
   2 H2O + keratan sulfate II (core 4-linked), degradation product 2 => 2 galactose + keratan sulfate II (core 4-linked), degradation product 3  (lysosome)
   Genes: CTSA and GALNS and GLB1 and NEU1

74. HMR_7487, EC 3.1.6.14
   H2O + keratan sulfate II (core 4-linked), degradation product 3 => H+ + keratan sulfate II (core 4-linked), degradation product 4 + sulfate  (lysosome)
   Genes: GNS

75. HMR_7489, EC 3.2.1.52
   2 H2O + keratan sulfate II (core 4-linked), degradation product 4 => keratan sulfate II (core 2-linked), degradation product 5 + 2 N-acetylglucosamine  (lysosome)
   Genes: HEXB or HEXD or HEXA

76. HMR_7488, EC 3.2.1.52
   3 H2O + keratan sulfate II (core 4-linked), degradation product 3 => H+ + keratan sulfate II (core 2-linked), degradation product 5 + 2 N-acetylglucosamine + sulfate  (lysosome)
   Genes: HEXB or HEXD or HEXA

Genes: FUCA2, FUCA1, AGA, ENGASE, CTSA, GALNS, GLB1, NEU1, GNS, HEXB, HEXD, HEXA, NAGA